# Amino sugar and nucleotide sugar metabolism - Legionella pneumophila Paris (serogroup 1)
KEGG pathway lpp00520
Organism: Legionella pneumophila Paris (serogroup 1) (Prokaryotes > Bacteria > other Gammaproteobacteria > Legionella)
Genes are placed on KEGG's reference pathway by orthology. The organism may not use every step.
Class: Metabolism > Glycan biosynthesis and metabolism

[UDP-MurNAc biosynthesis, Fru-6P => UDP-MurNAc (module M00995, complete in this genome)]
1. D-Fructose 6-phosphate => D-Glucosamine 6-phosphate. L-Glutamine + D-Fructose 6-phosphate <=> L-Glutamate + D-Glucosamine 6-phosphate (R00768, EC 2.6.1.16). Catalysed by glutamine---fructose-6-phosphate transaminase (isomerizing): glmS (lpp2893).
2. D-Glucosamine 6-phosphate <=> alpha-D-Glucosamine 1-phosphate. alpha-D-Glucosamine 1-phosphate <=> D-Glucosamine 6-phosphate (R02060, EC 5.4.2.10). Catalysed by phosphoglucosamine mutase: msrA (lpp2840).
3. alpha-D-Glucosamine 1-phosphate => N-Acetyl-alpha-D-glucosamine 1-phosphate. Acetyl-CoA + alpha-D-Glucosamine 1-phosphate <=> CoA + N-Acetyl-alpha-D-glucosamine 1-phosphate (R05332, EC 2.3.1.157). Catalysed by bifunctional UDP-N-acetylglucosamine pyrophosphorylase / glucosamine-1-phosphate N-acetyltransferase: glmU (lpp2934).
4. N-Acetyl-alpha-D-glucosamine 1-phosphate => UDP-N-acetyl-alpha-D-glucosamine. UTP + N-Acetyl-alpha-D-glucosamine 1-phosphate <=> Diphosphate + UDP-N-acetyl-alpha-D-glucosamine (R00416, EC 2.7.7.23). Catalysed by bifunctional UDP-N-acetylglucosamine pyrophosphorylase / glucosamine-1-phosphate N-acetyltransferase: glmU.
5. UDP-N-acetyl-alpha-D-glucosamine => UDP-N-acetyl-3-(1-carboxyvinyl)-D-glucosamine. Phosphoenolpyruvate + UDP-N-acetyl-alpha-D-glucosamine <=> UDP-N-acetyl-3-(1-carboxyvinyl)-D-glucosamine + Orthophosphate (R00660, EC 2.5.1.7). Catalysed by UDP-N-acetylglucosamine 1-carboxyvinyltransferase: murA (lpp0909).
6. UDP-N-acetyl-3-(1-carboxyvinyl)-D-glucosamine => UDP-N-acetylmuramate. UDP-N-acetylmuramate + NAD+ <=> UDP-N-acetyl-3-(1-carboxyvinyl)-D-glucosamine + NADH + H+ (R03191, EC 1.3.1.98). Catalysed by UDP-N-acetylmuramate dehydrogenase: murB (lpp2666). Alternatively: UDP-N-acetylmuramate + NADP+ <=> UDP-N-acetyl-3-(1-carboxyvinyl)-D-glucosamine + NADPH + H+ (R03192, EC 1.3.1.98). Catalysed by UDP-N-acetylmuramate dehydrogenase: murB.

[GDP-Man biosynthesis, Fru-6P => GDP-Man (module M01000, complete in this genome)]
1. D-Fructose 6-phosphate <=> D-Mannose 6-phosphate. D-Mannose 6-phosphate <=> D-Fructose 6-phosphate (R00772, EC 5.3.1.8). Catalysed by mannose-1-phosphate guanylyltransferase / mannose-6-phosphate isomerase: lpp2946.
2. D-Mannose 6-phosphate <=> D-Mannose 1-phosphate (R01818, EC 5.4.2.8). Catalysed by phosphomannomutase: algC (lpp2550).
3. D-Mannose 1-phosphate <=> GDP-mannose. GTP + D-Mannose 1-phosphate <=> Diphosphate + GDP-mannose (R00885, EC 2.7.7.13). Catalysed by mannose-1-phosphate guanylyltransferase / mannose-6-phosphate isomerase: lpp2946.

[UDP-MurNAc biosynthesis, anhMurNAc => UDP-MurNAc (module M00996, partly present)]
1. 1,6-Anhydro-N-acetyl-beta-muramate => N-Acetylmuramic acid 6-phosphate. ATP + 1,6-Anhydro-N-acetyl-beta-muramate + H2O <=> ADP + N-Acetylmuramic acid 6-phosphate (R12755, EC 2.7.1.170). Catalysed by anhydro-N-acetylmuramic acid kinase: lpp1358.
2. N-Acetylmuramic acid 6-phosphate => N-Acetylmuramate. Reaction R11785. No gene is listed for this step.
3. N-Acetylmuramate => N-Acetylmuramic acid alpha-1-phosphate. N-Acetylmuramate + ATP <=> N-Acetylmuramic acid alpha-1-phosphate + ADP (R11024, EC 2.7.1.221). Catalysed by N-acetylmuramate 1-kinase: lpp0374.
4. N-Acetylmuramic acid alpha-1-phosphate => UDP-N-acetylmuramate. N-Acetylmuramic acid alpha-1-phosphate + UTP <=> UDP-N-acetylmuramate + Diphosphate (R11025, EC 2.7.7.99). Catalysed by N-acetyl-alpha-D-muramate 1-phosphate uridylyltransferase: lpp0373.

[UDP-Glc biosynthesis, Glc => UDP-Glc (module M00549, partly present)]
1. alpha-D-Glucose => alpha-D-Glucose 6-phosphate. ATP + alpha-D-Glucose <=> ADP + alpha-D-Glucose 6-phosphate (R01786, EC 2.7.1.2). Catalysed by glucokinase: glk (lpp0486).
2. alpha-D-Glucose 6-phosphate <=> D-Glucose 1-phosphate. D-Glucose 1-phosphate <=> alpha-D-Glucose 6-phosphate (R00959, EC 5.4.2.2). Catalysed by phosphomannomutase / phosphoglucomutase: algC.
3. D-Glucose 1-phosphate <=> UDP-glucose. Reaction R00289. No gene is listed for this step.

[Further reactions]
  Chitin => N-Acetyl-D-glucosamine. Chitin + H2O <=> N-Acetyl-D-glucosamine + Chitin (R01206, EC 3.2.1.14). Catalysed by chitinase: lpp2169.
  N-Acetyl-D-glucosamine => N-Acetyl-alpha-D-glucosamine 1-phosphate. N-Acetyl-D-glucosamine + ATP <=> N-Acetyl-alpha-D-glucosamine 1-phosphate + ADP (R08968, EC 2.7.1.162, 2.7.1.-). Catalysed by N-acetylmuramate 1-kinase: lpp0374.
  Chitin => Chitobiose. Chitin + H2O <=> Chitobiose + Chitin (R02334, EC 3.2.1.14). Catalysed by chitinase: lpp2169.
  Chitobiose => N-Acetyl-D-glucosamine. Chitobiose + H2O <=> 2 N-Acetyl-D-glucosamine (R00022, EC 3.2.1.52). Catalysed by beta-N-acetylhexosaminidase: lpp0946, lpp1193.
  alpha-D-Glucose 6-phosphate <=> beta-D-Fructose 6-phosphate (R02740, EC 5.3.1.9). Catalysed by glucose-6-phosphate isomerase: gpi (lpp0825).
  alpha-D-Glucose 6-phosphate <=> D-Fructose 6-phosphate (R13199, EC 5.3.1.9). Catalysed by glucose-6-phosphate isomerase: gpi.

[Other genes on the map]
  lpp1379: hypothetical protein [K13017; EC 2.6.1.98]
  neuC (lpp0819): N-acylglucosamine 2-epimerase [K18429; EC 3.2.1.184]
  neuB (lpp0818): N-acetylneuraminic acid condensing enzyme [K18430; EC 2.5.1.101]
  neuA (lpp0817): CMP-N-acetlyneuraminic acid synthetase [K18431; EC 2.7.7.82]
  lpp3000: hypothetical protein [K00523; EC 1.17.1.1]

[Modules complete in this genome]
  UDP-GlcNAc biosynthesis, prokaryotes, Fru-6P => UDP-GlcNAc (M00909)
  UDP-MurNAc biosynthesis, Fru-6P => UDP-MurNAc (M00995)
  GDP-Man biosynthesis, Fru-6P => GDP-Man (M01000)
